syringetin biosynthesis in an organism or community that the file does not name
Subsystem of AOryzifermentans (Anna-cell/mimeco), a genome-scale metabolic model of an organism or community that the file does not name. It holds 6 reactions.

reaction | equation | compartment | EC | gene rule | PMID
flavonoid,NADPH:oxygen oxidoreductase (3'-hydroxylating) | H+ + O2 + NADPH + Naringenin => H2O + NADP + Eriodictyol | cytosol | 1.14.14.82, 1.14.13.21 | - | -
flavonoid,NADPH:oxygen oxidoreductase (3'-hydroxylating) | H+ + O2 + NADPH + Aromadendrin => H2O + NADP + Taxifolin | cytosol | 1.14.14.82, 1.14.13.21 | - | -
flavonoid,NADPH:oxygen oxidoreductase (3'-hydroxylating) | H+ + O2 + NADPH + Apigenin => H2O + NADP + Luteolin | cytosol | 1.14.14.82, 1.14.13.21 | - | -
flavonoid,NADPH:oxygen oxidoreductase (3'-hydroxylating) | O2 + NADPH + Luteolin => H2O + NADP + Quercetin | cytosol | 1.14.14.82, 1.14.13.21 | - | -
flavonoid,NADPH:oxygen oxidoreductase (3'-hydroxylating) | H+ + O2 + NADPH + Liquiritigenin => H2O + NADP + Butin | cytosol | 1.14.14.82, 1.14.13.21 | - | -
flavonoid,NADPH:oxygen oxidoreductase (3'-hydroxylating) | H+ + O2 + NADPH + Garbanzol => H2O + NADP + Fustin | cytosol | 1.14.14.82, 1.14.13.21 | - | -